One subsystem of Automatically generated from KEGG database (eljungqvist/eciGEL), a genome-scale metabolic model of an organism or community that the file does not name: 11 reactions and 8 genes.

1. 5,10-Methylenetetrahydrofolate:3-methyl-2-oxobutanoate hydroxymethyltransferase, EC 2.1.2.11
   H2O + 3-Methyl-2-oxobutanoic acid + 5,10-Methylenetetrahydrofolate <-> Tetrahydrofolate + 2-Dehydropantoate  (cytosol)
   Genes: IB49_02660
   Note: Included by getKEGGModelForOrganism (using HMMs)

2. (R)-Pantoate:NADP+ 2-oxidoreductase
   NADP+ + (R)-Pantoate <-> NADPH + H+ + 2-Dehydropantoate  (cytosol)
   Genes: IB49_13335

3. ATP:pantothenate 4'-phosphotransferase, EC 2.7.1.33, 2.7.1.34
   ATP + Pantetheine -> ADP + H+ + Pantetheine 4'-phosphate  (cytosol)
   Genes: IB49_10535
   Note: Included by getKEGGModelForOrganism (using HMMs)

4. ATP:pantetheine-4'-phosphate adenylyltransferase, EC 2.7.7.3
   ATP + H+ + Pantetheine 4'-phosphate <-> Diphosphate + Dephospho-CoA  (cytosol)
   Genes: IB49_15775
   Note: Included by getKEGGModelForOrganism (using HMMs)

5. ATP:dephospho-CoA 3'-phosphotransferase, EC 2.7.1.24
   ATP + Dephospho-CoA <-> ADP + CoA + H+  (cytosol)
   Genes: IB49_05525
   Note: Included by getKEGGModelForOrganism (using HMMs)

6. Dephospho-CoA nucleotidohydrolase, EC 3.6.1.9
   H2O + Dephospho-CoA -> AMP + 2 H+ + Pantetheine 4'-phosphate  (cytosol)
   Genes: IB49_10460
   Note: Included by getKEGGModelForOrganism (using HMMs)

7. ATP:pantothenate 4'-phosphotransferase, EC 2.7.1.33
   ATP + Pantothenate -> ADP + H+ + D-4'-Phosphopantothenate  (cytosol)
   Genes: IB49_10535
   Note: Included by getKEGGModelForOrganism (using HMMs)

8. (R)-4-phosphopantothenate:L-cysteine ligase
   CTP + L-Cysteine + D-4'-Phosphopantothenate -> Diphosphate + CMP + H+ + (R)-4'-Phosphopantothenoyl-L-cysteine  (cytosol)
   Genes: IB49_16075

9. N-[(R)-4-Phosphopantothenoyl]-L-cysteine carboxy-lyase
   H+ + (R)-4'-Phosphopantothenoyl-L-cysteine -> CO2 + Pantetheine 4'-phosphate  (cytosol)
   Genes: IB49_16075

10. ATP:pantothenate 4'-phosphotransferase, EC 2.7.1.33
   ATP + N-((R)-Pantothenoyl)-L-cysteine -> ADP + H+ + (R)-4'-Phosphopantothenoyl-L-cysteine  (cytosol)
   Genes: IB49_10535
   Note: Included by getKEGGModelForOrganism (using HMMs)

11. (R)-2,3-dihydroxy-3-methylbutanoate:NADP+ oxidoreductase (isomerizing), EC 1.1.1.86, 1.1.1.383
   NADPH + H+ + (S)-2-Acetolactate <-> NADP+ + (R)-2,3-Dihydroxy-3-methylbutanoate  (cytosol)
   Genes: IB49_05175
   Note: Included by getKEGGModelForOrganism (using HMMs)

Genes: IB49_05525, IB49_02660, IB49_10535, IB49_15775, IB49_10460, IB49_05175, IB49_16075, IB49_13335

Subsystem: Pantothenate and CoA biosynthesis